# Cardiolipin Biosynthesis CL(20:3(11Z,14Z,17Z)/18:2(9Z,12Z)/18:1(9Z)/20:2(11Z,14Z)) (SMP0703808)

Organism: Rattus norvegicus
Category: Metabolite Pathway / Metabolic
Propagated by homology from SMP0242720

## Summary
Cardiolipin (CL) is an important component of the inner mitochondrial membrane where it constitutes about 20% of the total lipid composition. It is essential for the optimal function of numerous enzymes that are involved in mitochondrial energy metabolism (Wikipedia). Cardiolipin biosynthesis occurs mainly in the mitochondria, but there also exists an alternative synthesis route for CDP-diacylglycerol that takes place in the endoplasmic reticulum. This second route may supplement this pathway. All membrane-localized enzymes are coloured dark green in the image. First, dihydroxyacetone phosphate (or glycerone phosphate) from glycolysis is used by the cytosolic enzyme glycerol-3-phosphate dehydrogenase [NAD(+)] to synthesize sn-glycerol 3-phosphate. Second, the mitochondrial outer membrane enzyme glycerol-3-phosphate acyltransferase esterifies an acyl-group to the sn-1 position of sn-glycerol 3-phosphate to form 1-acyl-sn-glycerol 3-phosphate (lysophosphatidic acid or LPA). Third, the enzyme 1-acyl-sn-glycerol-3-phosphate acyltransferase converts LPA into phosphatidic acid (PA or 1,2-diacyl-sn-glycerol 3-phosphate) by esterifying an acyl-group to the sn-2 position of the glycerol backbone. PA is then transferred to the inner mitochondrial membrane to continue cardiolipin synthesis. Fourth, magnesium-dependent phosphatidate cytidylyltransferase catalyzes the conversion of PA into CDP-diacylglycerol. Fifth, CDP-diacylglycerol--glycerol-3-phosphate 3-phosphatidyltransferase synthesizes phosphatidylglycerophosphate (PGP). Sixth, phosphatidylglycerophosphatase and protein-tyrosine phosphatase dephosphorylates PGP to form phosphatidylglycerol (PG). Last, cardiolipin synthase catalyzes the synthesis of cardiolipin by transferring a phosphatidyl group from a second CDP-diacylglycerol to PG. It requires a divalent metal cation cofactor.

## References
PMID 15057822, PMID 22673903, PMID 15489334, PMID 15632090